One subsystem of Path2Models BMID000000140563, a genome-scale metabolic model of Kineococcus radiotolerans (strain ATCC BAA-149 / DSM 14245 / SRS30216): 9 reactions and 16 genes.
The model assigns no subsystems; reactions are grouped by the KEGG pathway of their KEGG reaction, so a group may be only a fragment of its pathway. Arrows are two-way because the pipeline did not curate directions.

reaction | equation | compartment | EC | gene rule | PMID
Thiamin hydrolase | H2O + Thiamine <=> H(+) + 4-amino-5-hydroxymethyl-2-methylpyrimidine + 5-(2-hydroxyethyl)-4-methylthiazole | intracellular | 3.5.99.2 | Krad_0855 | -
ATP:4-amino-5-hydroxymethyl-2-methylpyrimidine 5-phosphotransferase | H(+) + ADP + 4-amino-2-methyl-5-phosphonatomethylpyrimidine(2-) <=> ATP + 4-amino-5-hydroxymethyl-2-methylpyrimidine | intracellular | 2.7.1.49 | Krad_0854 or MetaCyc_GI4N_1380_MONOMER | -
ATP:4-methyl-5-(2-hydroxyethyl)-thiazole 2-phosphotransferase | H(+) + ADP + 4-methyl-5-(2-phosphonatooxyethyl)thiazole(2-) <=> ATP + 5-(2-hydroxyethyl)-4-methylthiazole | intracellular | 2.7.1.50 | Krad_0852 or MetaCyc_GI4N_1382_MONOMER | -
L-cysteine:[ThiI] sulfurtransferase | L-cysteine zwitterion + [Enzyme]-cysteine <=> L-alanine zwitterion + [Enzyme]-S-sulfanylcysteine | intracellular | 2.8.1.7 | Krad_1307 or Krad_3484 or Krad_3560 | -
ATP:4-amino-2-methyl-5-phosphomethylpyrimidine phosphotransferase | 2-Methyl-4-amino-5-hydroxymethylpyrimidine diphosphate + ADP <=> ATP + 4-amino-2-methyl-5-phosphonatomethylpyrimidine(2-) | intracellular | 2.7.4.7 | Krad_0854 or MetaCyc_GI4N_1380_MONOMER | -
2-methyl-4-amino-5-hydroxymethylpyrimidine-diphosphate:4-methyl-5-(2-phosphoethyl)-thiazole 2-methyl-4-aminopyridine-5-methenyltransferase | H(+) + 2-Methyl-4-amino-5-hydroxymethylpyrimidine diphosphate + 4-methyl-5-(2-phosphonatooxyethyl)thiazole(2-) <=> diphosphate(3-) + thiamine(1+) monophosphate(2-) | intracellular | 2.5.1.3 | Krad_0853 or MetaCyc_GI4N_1381_MONOMER | -
ATP:thiamin-phosphate phosphotransferase | ATP + thiamine(1+) monophosphate(2-) <=> ADP + Thiamine diphosphate | intracellular | 2.7.4.16 | Krad_1366 or MetaCyc_GI4N_859_MONOMER | -
Thiamin diphosphate phosphohydrolase | H2O + Thiamine diphosphate <=> H(+) + thiamine(1+) monophosphate(2-) + phosphate | intracellular | 3.6.1.15 | Krad_1366 | -
1-Deoxy-D-xylulose-5-phosphate pyruvate-lyase (carboxylating) | H(+) + pyruvate + D-glyceraldehyde 3-phosphate <=> CO(2) + 1-deoxy-D-xylulose 5-phosphate(2-) | intracellular | 2.2.1.7 | Krad_1452 or Krad_1578 or MetaCyc_GI4N_648_MONOMER or MetaCyc_GI4N_773_MONOMER | -

Genes: Krad_1366, MetaCyc_GI4N_859_MONOMER, Krad_0855, Krad_1307, Krad_3484, Krad_3560, Krad_0852, MetaCyc_GI4N_1382_MONOMER, Krad_0854, MetaCyc_GI4N_1380_MONOMER, Krad_0853, MetaCyc_GI4N_1381_MONOMER, Krad_1452, Krad_1578, MetaCyc_GI4N_648_MONOMER, MetaCyc_GI4N_773_MONOMER

Subsystem: Thiamine metabolism